One subsystem of protein (wtscott31/megasphaera-mjr8396c-gem), a genome-scale metabolic model of an organism or community that the file does not name: 9 reactions and 5 genes.

- Adenylosuccinate <=> AMP + Fumarate in the cytosol. N6-(1,2-dicarboxyethyl)AMP AMP-lyase (fumarate-forming) (EC 4.3.2.2), encoded by WP_033499177.1.
- SAICAR <=> H+ + Fumarate + AICAR in the cytosol. 1-(5'-Phosphoribosyl)-5-amino-4-(N-succinocarboxamide)-imidazole AMP-lyase (EC 4.3.2.2), encoded by WP_033499177.1.
- 10-Formyltetrahydrofolate + AICAR <=> Tetrahydrofolate + FAICAR in the cytosol. 10-Formyltetrahydrofolate:5'-phosphoribosyl-5-amino-4-imidazolecarboxamide formyltransferase (EC 2.1.2.3), encoded by WP_035010997.1.
- H2O + IMP <=> FAICAR in the cytosol. IMP 1,2-hydrolase (decyclizing) (EC 3.5.4.10), encoded by WP_035010997.1.
- ATP + H2CO3 + AIR => Phosphate + H+ + ADP + 5-phosphoribosyl-5-carboxyaminoimidazole in the cytosol. 5-amino-1-(5-phospho-D-ribosyl)imidazole:carbon-dioxide ligase (ADP-forming) (EC 6.3.4.18), encoded by WP_038444260.1.
- 5-phosphoribosyl-5-carboxyaminoimidazole <=> 5'-Phosphoribosyl-4-carboxy-5-aminoimidazole in the cytosol. 5-carboxyamino-1-(5-phospho-D-ribosyl)imidazole carboxymutase (EC 5.4.99.18), encoded by WP_003808571.1.
- ATP + L-Aspartate + 5'-Phosphoribosyl-4-carboxy-5-aminoimidazole => Phosphate + H+ + ADP + SAICAR in the cytosol. 1-(5-Phosphoribosyl)-5-amino-4-carboxyimidazole:L-aspartate ligase (ADP-forming) (EC 6.3.2.6), encoded by WP_021913716.1.
- ATP + H2CO3 + AIR => Phosphate + H+ + ADP + 5'-Phosphoribosyl-4-carboxy-5-aminoimidazole in the cytosol. NCAIR synthetase and NCAIR mutase (EC 6.3.4.18), encoded by WP_038444260.1.
- H2O + CO2 + ATP + AIR => Phosphate + 2 H+ + ADP + 5'-Phosphoribosyl-4-carboxy-5-aminoimidazole in the cytosol. phosphoribosylaminoimidazole carboxylase (ATP-dependent) (EC 6.3.4.18), encoded by WP_038444260.1.

Genes: WP_033499177.1, WP_035010997.1, WP_021913716.1, WP_038444260.1, WP_003808571.1

Subsystem: inosine-5'-phosphate biosynthesis I